Chlorocyclohexane and chlorobenzene degradation - Shewanella sp. MR-7
KEGG pathway shm00361
Organism: Shewanella sp. MR-7 (Prokaryotes > Bacteria > other Gammaproteobacteria > Shewanella)
Derived from the reference map by orthology, which does not show that the pathway is active here.
Only part of this genome's gene assignments is listed here.
Class: Metabolism > Xenobiotics biodegradation and metabolism

Reactions:
  2,5-Dichloro-carboxymethylenebut-2-en-4-olide => 2,5-Dichloro-4-oxohex-2-enedioate. 2,5-Dichloro-carboxymethylenebut-2-en-4-olide + H2O <=> 2,5-Dichloro-4-oxohex-2-enedioate (R06835, EC 3.1.1.45). Catalysed by carboxymethylenebutenolidase: Shewmr7_3190, Shewmr7_3217.
  cis-2-Chloro-4-carboxymethylenebut-2-en-1,4-olide => 2-Chloromaleylacetate. cis-2-Chloro-4-carboxymethylenebut-2-en-1,4-olide + H2O <=> 2-Chloromaleylacetate (R05511, EC 3.1.1.45). Catalysed by carboxymethylenebutenolidase: Shewmr7_3190, Shewmr7_3217.
  trans-4-Carboxymethylenebut-2-en-4-olide => 2-Maleylacetate. trans-4-Carboxymethylenebut-2-en-4-olide + H2O <=> 2-Maleylacetate (R06838, EC 3.1.1.45). Catalysed by carboxymethylenebutenolidase: Shewmr7_3190, Shewmr7_3217.
  cis-4-Carboxymethylenebut-2-en-4-olide => 2-Maleylacetate. cis-4-Carboxymethylenebut-2-en-4-olide + H2O <=> 2-Maleylacetate (R03893, EC 3.1.1.45). Catalysed by carboxymethylenebutenolidase: Shewmr7_3190, Shewmr7_3217.
  Protoanemonin => cis-Acetylacrylate. Protoanemonin + H2O <=> cis-Acetylacrylate (R05510, EC 3.1.1.45). Catalysed by carboxymethylenebutenolidase: Shewmr7_3190, Shewmr7_3217.
  2,3,5-Trichlorodienelactone => 2,3,5-Trichloromaleylacetate. 2,3,5-Trichlorodienelactone + H2O <=> 2,3,5-Trichloromaleylacetate (R09136, EC 3.1.1.45). Catalysed by carboxymethylenebutenolidase: Shewmr7_3190, Shewmr7_3217.
